# Fatty acid metabolism - Buceros rhinoceros silvestris (rhinoceros hornbill) (part 1 of 2)
KEGG pathway brhi01212
Organism: Buceros rhinoceros silvestris (rhinoceros hornbill) (Eukaryotes > Animals > Birds > other Telluraves)
Projected from a reference pathway through KEGG orthologs, so not all of it need apply to this organism.
Class: Pathway map

[Fatty acid biosynthesis, elongation (module M00083, complete in this genome)]
1) Acetyl-[acyl-carrier protein] + Malonyl-[acyl-carrier protein] => Acetoacetyl-[acp]. Acetyl-[acyl-carrier protein] + Malonyl-[acyl-carrier protein] <=> Acetoacetyl-[acp] + CO2 + Acyl-carrier protein (R04355, EC 2.3.1.179, 2.3.1.85). Catalysed by fatty acid synthase, animal type: FASN (104490778); 3-oxoacyl-[acyl-carrier-protein] synthase II: 104487964.
2) Acetoacetyl-[acp] => (3R)-3-Hydroxybutanoyl-[acyl-carrier protein]. (3R)-3-Hydroxybutanoyl-[acyl-carrier protein] + NADP+ <=> Acetoacetyl-[acp] + NADPH + H+ (R04533, EC 2.3.1.85, 1.1.1.-). Catalysed by fatty acid synthase, animal type: FASN; carbonyl reductase 4 / 3-oxoacyl-[acyl-carrier protein] reductase beta subunit: CBR4 (104491659).
3) (3R)-3-Hydroxybutanoyl-[acyl-carrier protein] => But-2-enoyl-[acyl-carrier protein]. (3R)-3-Hydroxybutanoyl-[acyl-carrier protein] <=> But-2-enoyl-[acyl-carrier protein] + H2O (R04428, EC 2.3.1.85). Catalysed by fatty acid synthase, animal type: FASN.
4) But-2-enoyl-[acyl-carrier protein] => Butyryl-[acp]. Butyryl-[acp] + NADP+ <=> But-2-enoyl-[acyl-carrier protein] + NADPH + H+ (R04430, EC 2.3.1.85, 1.3.1.-). Catalysed by fatty acid synthase, animal type: FASN; mitochondrial enoyl-[acyl-carrier protein] reductase / trans-2-enoyl-CoA reductase: MECR (104490730).
5) Butyryl-[acp] + Malonyl-[acyl-carrier protein] => 3-Oxohexanoyl-[acp]. Butyryl-[acp] + Malonyl-[acyl-carrier protein] <=> 3-Oxohexanoyl-[acp] + CO2 + Acyl-carrier protein (R04952, EC 2.3.1.179, 2.3.1.85). Catalysed by fatty acid synthase, animal type: FASN; 3-oxoacyl-[acyl-carrier-protein] synthase II: 104487964.
6) 3-Oxohexanoyl-[acp] => (3R)-3-Hydroxyhexanoyl-[acyl-carrier protein]. (3R)-3-Hydroxyhexanoyl-[acyl-carrier protein] + NADP+ <=> 3-Oxohexanoyl-[acp] + NADPH + H+ (R04953, EC 2.3.1.85, 1.1.1.-). Catalysed by fatty acid synthase, animal type: FASN; carbonyl reductase 4 / 3-oxoacyl-[acyl-carrier protein] reductase beta subunit: CBR4.
7) (3R)-3-Hydroxyhexanoyl-[acyl-carrier protein] => trans-Hex-2-enoyl-[acp]. (3R)-3-Hydroxyhexanoyl-[acyl-carrier protein] <=> trans-Hex-2-enoyl-[acp] + H2O (R04954, EC 2.3.1.85). Catalysed by fatty acid synthase, animal type: FASN.
8) trans-Hex-2-enoyl-[acp] => Hexanoyl-[acp]. Hexanoyl-[acp] + NADP+ <=> trans-Hex-2-enoyl-[acp] + NADPH + H+ (R04956, EC 2.3.1.85, 1.3.1.-). Catalysed by fatty acid synthase, animal type: FASN; mitochondrial enoyl-[acyl-carrier protein] reductase / trans-2-enoyl-CoA reductase: MECR.
9) Hexanoyl-[acp] + Malonyl-[acyl-carrier protein] => 3-Oxooctanoyl-[acp]. Hexanoyl-[acp] + Malonyl-[acyl-carrier protein] <=> 3-Oxooctanoyl-[acp] + CO2 + Acyl-carrier protein (R04957, EC 2.3.1.179, 2.3.1.85). Catalysed by fatty acid synthase, animal type: FASN; 3-oxoacyl-[acyl-carrier-protein] synthase II: 104487964.
10) 3-Oxooctanoyl-[acp] => (3R)-3-Hydroxyoctanoyl-[acyl-carrier protein]. (3R)-3-Hydroxyoctanoyl-[acyl-carrier protein] + NADP+ <=> 3-Oxooctanoyl-[acp] + NADPH + H+ (R04536, EC 2.3.1.85, 1.1.1.-). Catalysed by fatty acid synthase, animal type: FASN; carbonyl reductase 4 / 3-oxoacyl-[acyl-carrier protein] reductase beta subunit: CBR4.
11) (3R)-3-Hydroxyoctanoyl-[acyl-carrier protein] => trans-Oct-2-enoyl-[acp]. (3R)-3-Hydroxyoctanoyl-[acyl-carrier protein] <=> trans-Oct-2-enoyl-[acp] + H2O (R04537, EC 2.3.1.85). Catalysed by fatty acid synthase, animal type: FASN.
12) trans-Oct-2-enoyl-[acp] => Octanoyl-[acp]. Octanoyl-[acp] + NADP+ <=> trans-Oct-2-enoyl-[acp] + NADPH + H+ (R04959, EC 2.3.1.85, 1.3.1.-). Catalysed by fatty acid synthase, animal type: FASN; mitochondrial enoyl-[acyl-carrier protein] reductase / trans-2-enoyl-CoA reductase: MECR.
13) Octanoyl-[acp] + Malonyl-[acyl-carrier protein] => 3-Oxodecanoyl-[acp]. Octanoyl-[acp] + Malonyl-[acyl-carrier protein] <=> 3-Oxodecanoyl-[acp] + CO2 + Acyl-carrier protein (R04960, EC 2.3.1.179, 2.3.1.85). Catalysed by fatty acid synthase, animal type: FASN; 3-oxoacyl-[acyl-carrier-protein] synthase II: 104487964.
14) 3-Oxodecanoyl-[acp] => (3R)-3-Hydroxydecanoyl-[acyl-carrier protein]. (3R)-3-Hydroxydecanoyl-[acyl-carrier protein] + NADP+ <=> 3-Oxodecanoyl-[acp] + NADPH (R04534, EC 2.3.1.85, 1.1.1.-). Catalysed by fatty acid synthase, animal type: FASN; carbonyl reductase 4 / 3-oxoacyl-[acyl-carrier protein] reductase beta subunit: CBR4.
15) (3R)-3-Hydroxydecanoyl-[acyl-carrier protein] => trans-Dec-2-enoyl-[acp]. (3R)-3-Hydroxydecanoyl-[acyl-carrier protein] <=> trans-Dec-2-enoyl-[acp] + H2O (R04535, EC 2.3.1.85). Catalysed by fatty acid synthase, animal type: FASN.
16) trans-Dec-2-enoyl-[acp] => Decanoyl-[acp]. Decanoyl-[acp] + NADP+ <=> trans-Dec-2-enoyl-[acp] + NADPH + H+ (R04962, EC 2.3.1.85, 1.3.1.-). Catalysed by fatty acid synthase, animal type: FASN; mitochondrial enoyl-[acyl-carrier protein] reductase / trans-2-enoyl-CoA reductase: MECR.
17) Decanoyl-[acp] + Malonyl-[acyl-carrier protein] => 3-Oxododecanoyl-[acp]. Decanoyl-[acp] + Malonyl-[acyl-carrier protein] <=> 3-Oxododecanoyl-[acp] + CO2 + Acyl-carrier protein (R04963, EC 2.3.1.179, 2.3.1.85). Catalysed by fatty acid synthase, animal type: FASN; 3-oxoacyl-[acyl-carrier-protein] synthase II: 104487964.
18) 3-Oxododecanoyl-[acp] => (3R)-3-Hydroxydodecanoyl-[acyl-carrier protein]. (3R)-3-Hydroxydodecanoyl-[acyl-carrier protein] + NADP+ <=> 3-Oxododecanoyl-[acp] + NADPH + H+ (R04964, EC 2.3.1.85, 1.1.1.-). Catalysed by fatty acid synthase, animal type: FASN; carbonyl reductase 4 / 3-oxoacyl-[acyl-carrier protein] reductase beta subunit: CBR4.
19) (3R)-3-Hydroxydodecanoyl-[acyl-carrier protein] => trans-Dodec-2-enoyl-[acp]. (3R)-3-Hydroxydodecanoyl-[acyl-carrier protein] <=> trans-Dodec-2-enoyl-[acp] + H2O (R04965, EC 2.3.1.85). Catalysed by fatty acid synthase, animal type: FASN.
20) trans-Dodec-2-enoyl-[acp] => Dodecanoyl-[acyl-carrier protein]. Dodecanoyl-[acyl-carrier protein] + NADP+ <=> trans-Dodec-2-enoyl-[acp] + NADPH + H+ (R04725, EC 2.3.1.85, 1.3.1.-). Catalysed by fatty acid synthase, animal type: FASN; mitochondrial enoyl-[acyl-carrier protein] reductase / trans-2-enoyl-CoA reductase: MECR.
21) Dodecanoyl-[acyl-carrier protein] + Malonyl-[acyl-carrier protein] => 3-Oxotetradecanoyl-[acp]. Dodecanoyl-[acyl-carrier protein] + Malonyl-[acyl-carrier protein] <=> 3-Oxotetradecanoyl-[acp] + CO2 + Acyl-carrier protein (R04726, EC 2.3.1.179, 2.3.1.85). Catalysed by fatty acid synthase, animal type: FASN; 3-oxoacyl-[acyl-carrier-protein] synthase II: 104487964.
22) 3-Oxotetradecanoyl-[acp] => (3R)-3-Hydroxytetradecanoyl-[acyl-carrier protein]. (3R)-3-Hydroxytetradecanoyl-[acyl-carrier protein] + NADP+ <=> 3-Oxotetradecanoyl-[acp] + NADPH + H+ (R04566, EC 2.3.1.85, 1.1.1.-). Catalysed by fatty acid synthase, animal type: FASN; carbonyl reductase 4 / 3-oxoacyl-[acyl-carrier protein] reductase beta subunit: CBR4.
23) (3R)-3-Hydroxytetradecanoyl-[acyl-carrier protein] => trans-Tetradec-2-enoyl-[acp]. (3R)-3-Hydroxytetradecanoyl-[acyl-carrier protein] <=> trans-Tetradec-2-enoyl-[acp] + H2O (R04568, EC 2.3.1.85). Catalysed by fatty acid synthase, animal type: FASN.
24) trans-Tetradec-2-enoyl-[acp] => Tetradecanoyl-[acp]. Tetradecanoyl-[acp] + NADP+ <=> trans-Tetradec-2-enoyl-[acp] + NADPH + H+ (R04967, EC 2.3.1.85, 1.3.1.-). Catalysed by fatty acid synthase, animal type: FASN; mitochondrial enoyl-[acyl-carrier protein] reductase / trans-2-enoyl-CoA reductase: MECR.
25) Tetradecanoyl-[acp] + Malonyl-[acyl-carrier protein] => 3-Oxohexadecanoyl-[acp]. Tetradecanoyl-[acp] + Malonyl-[acyl-carrier protein] <=> 3-Oxohexadecanoyl-[acp] + CO2 + Acyl-carrier protein (R04968, EC 2.3.1.179, 2.3.1.85). Catalysed by fatty acid synthase, animal type: FASN; 3-oxoacyl-[acyl-carrier-protein] synthase II: 104487964.
26) 3-Oxohexadecanoyl-[acp] => (3R)-3-Hydroxypalmitoyl-[acyl-carrier protein]. (3R)-3-Hydroxypalmitoyl-[acyl-carrier protein] + NADP+ <=> 3-Oxohexadecanoyl-[acp] + NADPH + H+ (R04543, EC 2.3.1.85, 1.1.1.-). Catalysed by fatty acid synthase, animal type: FASN; carbonyl reductase 4 / 3-oxoacyl-[acyl-carrier protein] reductase beta subunit: CBR4.
27) (3R)-3-Hydroxypalmitoyl-[acyl-carrier protein] => trans-Hexadec-2-enoyl-[acp]. (3R)-3-Hydroxypalmitoyl-[acyl-carrier protein] <=> trans-Hexadec-2-enoyl-[acp] + H2O (R04544, EC 2.3.1.85). Catalysed by fatty acid synthase, animal type: FASN.
28) trans-Hexadec-2-enoyl-[acp] => Hexadecanoyl-[acp]. Hexadecanoyl-[acp] + NADP+ <=> trans-Hexadec-2-enoyl-[acp] + NADPH + H+ (R04970, EC 2.3.1.85, 1.3.1.-). Catalysed by fatty acid synthase, animal type: FASN; mitochondrial enoyl-[acyl-carrier protein] reductase / trans-2-enoyl-CoA reductase: MECR.

[beta-Oxidation (module M00087, complete in this genome)]
1) Palmitoyl-CoA => trans-Hexadec-2-enoyl-CoA. Palmitoyl-CoA + FAD <=> trans-Hexadec-2-enoyl-CoA + FADH2 (R01279, EC 1.3.3.6, 1.3.8.7, 1.3.8.8). Catalysed by acyl-CoA oxidase: ACOX3 (104488153), ACOX1 (104494227); acyl-CoA dehydrogenase: ACADM (104494857); long-chain-acyl-CoA dehydrogenase: ACADL (104487905).
2) trans-Hexadec-2-enoyl-CoA <=> (S)-3-Hydroxyhexadecanoyl-CoA. (S)-3-Hydroxyhexadecanoyl-CoA <=> trans-Hexadec-2-enoyl-CoA + H2O (R04738, EC 4.2.1.17). Catalysed by enoyl-CoA hydratase: ECHS1 (104491894); enoyl-CoA hydratase / 3-hydroxyacyl-CoA dehydrogenase / 3,2-trans-enoyl-CoA isomerase: EHHADH (104495582); enoyl-CoA hydratase / long-chain 3-hydroxyacyl-CoA dehydrogenase: HADHA (104493296).
3) (S)-3-Hydroxyhexadecanoyl-CoA <=> 3-Oxopalmitoyl-CoA. (S)-3-Hydroxyhexadecanoyl-CoA + NAD+ <=> 3-Oxopalmitoyl-CoA + NADH + H+ (R04737, EC 1.1.1.211, 1.1.1.35). Catalysed by 3-hydroxyacyl-CoA dehydrogenase: HADH (104496256); enoyl-CoA hydratase / 3-hydroxyacyl-CoA dehydrogenase / 3,2-trans-enoyl-CoA isomerase: EHHADH; enoyl-CoA hydratase / long-chain 3-hydroxyacyl-CoA dehydrogenase: HADHA.
4) 3-Oxopalmitoyl-CoA <=> Tetradecanoyl-CoA + Acetyl-CoA. Tetradecanoyl-CoA + Acetyl-CoA <=> CoA + 3-Oxopalmitoyl-CoA (R03991, EC 2.3.1.16). Catalysed by acetyl-CoA acyltransferase 2: 104488940, ACAA2 (104496984); acetyl-CoA acyltransferase: 104502166; acetyl-CoA acyltransferase 1: ACAA1 (104487862).
5) Tetradecanoyl-CoA => trans-Tetradec-2-enoyl-CoA. Tetradecanoyl-CoA + FAD <=> trans-Tetradec-2-enoyl-CoA + FADH2 (R03990, EC 1.3.3.6, 1.3.8.7, 1.3.8.8). Catalysed by acyl-CoA oxidase: ACOX3, ACOX1; acyl-CoA dehydrogenase: ACADM; long-chain-acyl-CoA dehydrogenase: ACADL.
6) trans-Tetradec-2-enoyl-CoA <=> (S)-3-Hydroxytetradecanoyl-CoA. (S)-3-Hydroxytetradecanoyl-CoA <=> trans-Tetradec-2-enoyl-CoA + H2O (R04740, EC 4.2.1.17). Catalysed by enoyl-CoA hydratase: ECHS1; enoyl-CoA hydratase / 3-hydroxyacyl-CoA dehydrogenase / 3,2-trans-enoyl-CoA isomerase: EHHADH; enoyl-CoA hydratase / long-chain 3-hydroxyacyl-CoA dehydrogenase: HADHA.
7) (S)-3-Hydroxytetradecanoyl-CoA <=> 3-Oxotetradecanoyl-CoA. (S)-3-Hydroxytetradecanoyl-CoA + NAD+ <=> 3-Oxotetradecanoyl-CoA + NADH (R04739, EC 1.1.1.211, 1.1.1.35). Catalysed by 3-hydroxyacyl-CoA dehydrogenase: HADH; enoyl-CoA hydratase / 3-hydroxyacyl-CoA dehydrogenase / 3,2-trans-enoyl-CoA isomerase: EHHADH; enoyl-CoA hydratase / long-chain 3-hydroxyacyl-CoA dehydrogenase: HADHA.
8) 3-Oxotetradecanoyl-CoA <=> Lauroyl-CoA + Acetyl-CoA. Lauroyl-CoA + Acetyl-CoA <=> CoA + 3-Oxotetradecanoyl-CoA (R03858, EC 2.3.1.16). Catalysed by acetyl-CoA acyltransferase 2: 104488940, ACAA2; acetyl-CoA acyltransferase: 104502166; acetyl-CoA acyltransferase 1: ACAA1.
9) Lauroyl-CoA => 2-trans-Dodecenoyl-CoA. Lauroyl-CoA + FAD <=> 2-trans-Dodecenoyl-CoA + FADH2 (R03857, EC 1.3.3.6, 1.3.8.7, 1.3.8.8). Catalysed by acyl-CoA oxidase: ACOX3, ACOX1; acyl-CoA dehydrogenase: ACADM; long-chain-acyl-CoA dehydrogenase: ACADL.
10) 2-trans-Dodecenoyl-CoA <=> (S)-3-Hydroxydodecanoyl-CoA. (S)-3-Hydroxydodecanoyl-CoA <=> 2-trans-Dodecenoyl-CoA + H2O (R04170, EC 4.2.1.17). Catalysed by enoyl-CoA hydratase: ECHS1; enoyl-CoA hydratase / 3-hydroxyacyl-CoA dehydrogenase / 3,2-trans-enoyl-CoA isomerase: EHHADH; enoyl-CoA hydratase / long-chain 3-hydroxyacyl-CoA dehydrogenase: HADHA.
11) (S)-3-Hydroxydodecanoyl-CoA <=> 3-Oxododecanoyl-CoA. (S)-3-Hydroxydodecanoyl-CoA + NAD+ <=> 3-Oxododecanoyl-CoA + NADH + H+ (R04741, EC 1.1.1.211, 1.1.1.35). Catalysed by 3-hydroxyacyl-CoA dehydrogenase: HADH; enoyl-CoA hydratase / 3-hydroxyacyl-CoA dehydrogenase / 3,2-trans-enoyl-CoA isomerase: EHHADH; enoyl-CoA hydratase / long-chain 3-hydroxyacyl-CoA dehydrogenase: HADHA.
12) 3-Oxododecanoyl-CoA <=> Decanoyl-CoA + Acetyl-CoA. Decanoyl-CoA + Acetyl-CoA <=> CoA + 3-Oxododecanoyl-CoA (R04742, EC 2.3.1.16). Catalysed by acetyl-CoA acyltransferase 2: 104488940, ACAA2; acetyl-CoA acyltransferase: 104502166; acetyl-CoA acyltransferase 1: ACAA1.
13) Decanoyl-CoA => trans-Dec-2-enoyl-CoA. Decanoyl-CoA + FAD <=> trans-Dec-2-enoyl-CoA + FADH2 (R04754, EC 1.3.3.6, 1.3.8.7, 1.3.8.8). Catalysed by acyl-CoA oxidase: ACOX3, ACOX1; acyl-CoA dehydrogenase: ACADM; long-chain-acyl-CoA dehydrogenase: ACADL.
14) trans-Dec-2-enoyl-CoA <=> (S)-Hydroxydecanoyl-CoA. (S)-Hydroxydecanoyl-CoA <=> trans-Dec-2-enoyl-CoA + H2O (R04744, EC 4.2.1.17). Catalysed by enoyl-CoA hydratase: ECHS1; enoyl-CoA hydratase / 3-hydroxyacyl-CoA dehydrogenase / 3,2-trans-enoyl-CoA isomerase: EHHADH; enoyl-CoA hydratase / long-chain 3-hydroxyacyl-CoA dehydrogenase: HADHA.
15) (S)-Hydroxydecanoyl-CoA <=> 3-Oxodecanoyl-CoA. (S)-Hydroxydecanoyl-CoA + NAD+ <=> 3-Oxodecanoyl-CoA + NADH + H+ (R04743, EC 1.1.1.211, 1.1.1.35). Catalysed by 3-hydroxyacyl-CoA dehydrogenase: HADH; enoyl-CoA hydratase / 3-hydroxyacyl-CoA dehydrogenase / 3,2-trans-enoyl-CoA isomerase: EHHADH; enoyl-CoA hydratase / long-chain 3-hydroxyacyl-CoA dehydrogenase: HADHA.
16) 3-Oxodecanoyl-CoA <=> Octanoyl-CoA + Acetyl-CoA. Octanoyl-CoA + Acetyl-CoA <=> CoA + 3-Oxodecanoyl-CoA (R03778, EC 2.3.1.16). Catalysed by acetyl-CoA acyltransferase 2: 104488940, ACAA2; acetyl-CoA acyltransferase: 104502166; acetyl-CoA acyltransferase 1: ACAA1.
17) Octanoyl-CoA => trans-Oct-2-enoyl-CoA. Octanoyl-CoA + FAD <=> trans-Oct-2-enoyl-CoA + FADH2 (R03777, EC 1.3.3.6, 1.3.8.7, 1.3.8.8). Catalysed by acyl-CoA oxidase: ACOX3, ACOX1; acyl-CoA dehydrogenase: ACADM; long-chain-acyl-CoA dehydrogenase: ACADL.
18) trans-Oct-2-enoyl-CoA <=> (S)-3-Hydroxyoctanoyl-CoA. (S)-3-Hydroxyoctanoyl-CoA <=> trans-Oct-2-enoyl-CoA + H2O (R04746, EC 4.2.1.17). Catalysed by enoyl-CoA hydratase: ECHS1; enoyl-CoA hydratase / 3-hydroxyacyl-CoA dehydrogenase / 3,2-trans-enoyl-CoA isomerase: EHHADH; enoyl-CoA hydratase / long-chain 3-hydroxyacyl-CoA dehydrogenase: HADHA.
19) (S)-3-Hydroxyoctanoyl-CoA <=> 3-Oxooctanoyl-CoA. (S)-3-Hydroxyoctanoyl-CoA + NAD+ <=> 3-Oxooctanoyl-CoA + NADH + H+ (R04745, EC 1.1.1.211, 1.1.1.35). Catalysed by 3-hydroxyacyl-CoA dehydrogenase: HADH; enoyl-CoA hydratase / 3-hydroxyacyl-CoA dehydrogenase / 3,2-trans-enoyl-CoA isomerase: EHHADH; enoyl-CoA hydratase / long-chain 3-hydroxyacyl-CoA dehydrogenase: HADHA.
20) 3-Oxooctanoyl-CoA <=> Hexanoyl-CoA + Acetyl-CoA. Hexanoyl-CoA + Acetyl-CoA <=> CoA + 3-Oxooctanoyl-CoA (R04747, EC 2.3.1.16). Catalysed by acetyl-CoA acyltransferase 2: 104488940, ACAA2; acetyl-CoA acyltransferase: 104502166; acetyl-CoA acyltransferase 1: ACAA1.
21) Hexanoyl-CoA => trans-Hex-2-enoyl-CoA. Hexanoyl-CoA + FAD <=> trans-Hex-2-enoyl-CoA + FADH2 (R04751, EC 1.3.3.6, 1.3.8.1, 1.3.8.5, 1.3.8.7, 1.3.8.8). Catalysed by acyl-CoA oxidase: ACOX3, ACOX1; butyryl-CoA dehydrogenase: ACADS (104495262); acyl-CoA dehydrogenase: ACADM; long-chain-acyl-CoA dehydrogenase: ACADL; short-chain 2-methylacyl-CoA dehydrogenase: ACADSB (104489674).
22) trans-Hex-2-enoyl-CoA <=> (S)-Hydroxyhexanoyl-CoA. (S)-Hydroxyhexanoyl-CoA <=> trans-Hex-2-enoyl-CoA + H2O (R04749, EC 4.2.1.17). Catalysed by enoyl-CoA hydratase: ECHS1; enoyl-CoA hydratase / 3-hydroxyacyl-CoA dehydrogenase / 3,2-trans-enoyl-CoA isomerase: EHHADH; enoyl-CoA hydratase / long-chain 3-hydroxyacyl-CoA dehydrogenase: HADHA.
23) (S)-Hydroxyhexanoyl-CoA <=> 3-Oxohexanoyl-CoA. (S)-Hydroxyhexanoyl-CoA + NAD+ <=> 3-Oxohexanoyl-CoA + NADH + H+ (R04748, EC 1.1.1.211, 1.1.1.35). Catalysed by 3-hydroxyacyl-CoA dehydrogenase: HADH; enoyl-CoA hydratase / 3-hydroxyacyl-CoA dehydrogenase / 3,2-trans-enoyl-CoA isomerase: EHHADH; enoyl-CoA hydratase / long-chain 3-hydroxyacyl-CoA dehydrogenase: HADHA.
24) 3-Oxohexanoyl-CoA <=> Butanoyl-CoA + Acetyl-CoA. Acetyl-CoA + Butanoyl-CoA <=> CoA + 3-Oxohexanoyl-CoA (R01177, EC 2.3.1.16, 2.3.1.9). Catalysed by acetyl-CoA C-acetyltransferase: ACAT1 (104491578), ACAT2 (104496107); acetyl-CoA acyltransferase 2: 104488940, ACAA2; acetyl-CoA acyltransferase: 104502166; acetyl-CoA acyltransferase 1: ACAA1.
